Pyruvate metabolism in Escherichia coli 3 2303
Subsystem of AGORA2 Escherichia coli 3 2303, a genome-scale metabolic model of Escherichia coli 3 2303, version 2.01. It holds 32 reactions and 64 genes.

1. L-Citramalyl-CoA hydro-lyase (3SCITMCOAHL)
   (3S)-citramalyl-CoA(5-) ⇌ H2O + itaconyl-CoA(5-)  (cytosol)
   Genes: EC32303_RS03465

2. aldehyde dehydrogenase (aminoacetaldehyde, nad[c]) (AACGLYDH), EC 1.2.1.3
   Aminoacetaldehyde + H2O + NAD+ ⇌ Glycine + 2 H+ + NADH  (cytosol)
   Genes: WP_000183980.1 or WP_000153502.1
   MetaNetX MNXR27865

3. (R)-Acetoin racemase (ACTNR)
   (R)-Acetoin ⇌ (S)-Acetoin  (cytosol)
   Genes: WP_000816280.1 or EC32303_RS18290

4. 2-Oxogluterate synthase (AKGS), EC 1.2.4.2, 1.8.1.4, 2.3.1.61
   CO2 + NADH + Succinyl-CoA → 2-Oxoglutarate + CoA + NAD+  (cytosol)
   Genes: EC32303_RS21875 or EC32303_RS21880
   MetaNetX MNXR595

5. alcohol dehydrogenase (glycerol) (ALCD19), EC 1.1.1.1
   D-Glyceraldehyde + H+ + NADH ⇌ Glycerol + NAD+  (cytosol)
   Genes: WP_000741518.1 or EC32303_RS19305 or EC32303_RS07870 or WP_001058802.1 or EC32303_RS02350 or EC32303_RS05210 or EC32303_RS06870
   MetaNetX MNXR68334

6. Lactaldehyde Dehydrogenase (LCADi), EC 1.2.1.22
   H2O + (S)-lactaldehyde + NAD+ → 2 H+ + L-lactate + NADH  (cytosol)
   Genes: EC32303_RS19300 or EC32303_RS07565
   Rhea 14280; KEGG R01446; MetaNetX MNXR101018

7. S lactate acetaldehyde lyase formate forming (LACL)
   L-lactate → Acetaldehyde + Formate  (cytosol)
   Genes: EC32303_RS09225

8. acetaldehyde dehydrogenase (acetylating) (ACALD), EC 1.2.1.10
   Acetaldehyde + CoA + NAD+ ⇌ Acetyl-CoA + H+ + NADH  (cytosol)
   Genes: EC32303_RS11510 or EC32303_RS06870 or WP_000044314.1
   MetaNetX MNXR353

9. Acetyl-CoA:carbon-dioxide ligase (ADP-forming) (ACCOACL), EC 6.4.1.2
   Acetyl-CoA + Carboxybiotin-carboxyl-carrier protein → Holocarboxylase (biotin covalent bound to Lys residue of apoC) + Malonyl-CoA  (cytosol)
   Genes: EC32303_RS01780 and EC32303_RS10955
   MetaNetX MNXR48676

10. Pyruvate-flavodoxin oxidoreductase (EC 1.2.7.-) (POR4), EC 1.2.7.1
   Acetyl-CoA + CO2 + Reduced ferredoxin ⇌ CoA + Oxidized ferredoxin + H+ + Pyruvate  (cytosol)
   Genes: EC32303_RS07400
   MetaNetX MNXR84837

11. 4-hydroxy-2-oxohexanoate pyruvate-lyase (propanal-forming) (HOHPL)
   Propanal + Pyruvate ⇌ 4-Hydroxy-2-oxohexanoate  (cytosol)
   Genes: WP_001013499.1 or EC32303_RS02475

12. D-Lactate Dehydrogenase (LDH_D), EC 1.1.1.28
   D-lactate + NAD+ ⇌ H+ + NADH + Pyruvate  (cytosol)
   Genes: (EC32303_RS07415 or EC32303_RS15340) or (EC32303_RS15340 or EC32303_RS07415)
   Rhea 16372; KEGG R00704; MetaNetX MNXR101037

13. pyruvate formate lyase (PFL), EC 2.3.1.54
   CoA + Pyruvate → Acetyl-CoA + Formate  (cytosol)
   Genes: (EC32303_RS27025 or EC32303_RS12270 or EC32303_RS16365 or EC32303_RS16970 or EC32303_RS22485) or (EC32303_RS10330 or EC32303_RS12275 or EC32303_RS22490)
   MetaNetX MNXR4175

14. phosphotransacetylase (PTAr), EC 2.3.1.8
   Acetyl-CoA + phosphate ⇌ Acetyl phosphate + CoA  (cytosol)
   Genes: WP_000086722.1 or WP_000582968.1 or EC32303_RS10865
   MetaNetX MNXR4502

15. acetate kinase (ACKr), EC 2.7.2.1
   Acetate + ATP ⇌ Acetyl phosphate + ADP  (cytosol)
   Genes: (WP_000095707.1 or EC32303_RS16975 or EC32303_RS10860) or (WP_001295545.1 or EC32303_RS16975)
   MetaNetX MNXR390

16. acylphosphatase (2) (ACYP_2), EC 3.6.1.7
   Acetyl phosphate + H2O → Acetate + H+ + phosphate  (cytosol)
   Genes: EC32303_RS16685
   MetaNetX MNXR461

17. Pyrophosphate:acetate phosphotransferase (PPIACPT)
   Acetate + Diphosphate → Acetyl phosphate + phosphate  (cytosol)
   Genes: EC32303_RS21060 or WP_000855388.1 or EC32303_RS02340
   MetaNetX MNXR8294

18. Formate-hydrogen lyase (FHL), EC 1.2.1.2, 1.12.1.2
   Formate + H+ → CO2 + Hydrogen  (cytosol)
   MetaNetX MNXR68996

19. pyruvate oxidase (POX), EC 1.2.2.2
   H2O + Pyruvate + Ubiquinone-8 → Acetate + CO2 + Ubiquinol-8  (cytosol)
   Genes: EC32303_RS10180
   MetaNetX MNXR55841

20. L-Lactate dehydrogenase, irreversible (L_LACD)
   2 Ferricytochrome c + L-lactate → 2 Ferrocytochrome C + 2 H+ + Pyruvate  (cytosol)
   Genes: EC32303_RS16310

21. L-Lactate dehydrogenase (ubiquinone) (L_LACD2), EC 1.1.2.3
   L-lactate + Ubiquinone-8 → Pyruvate + Ubiquinol-8  (cytosol)
   Genes: EC32303_RS16310
   MetaNetX MNXR55668

22. L-Lactate dehydrogenase (menaquinone) (L_LACD3), EC 1.1.2.3
   L-lactate + Menaquinone 8 → Menaquinol 8 + Pyruvate  (cytosol)
   Genes: EC32303_RS16310
   MetaNetX MNXR69304

23. Lactaldehyde reductase (glycolaldehyde) (LCAR2)
   glycolaldehyde + H+ + NADH ⇌ 1,2-Ethanediol + NAD+  (cytosol)
   Genes: WP_000013588.1 or EC32303_RS13045
   MetaNetX MNXR14888

24. Malic Enzyme (NADP) (ME2), EC 1.1.1.40
   L-malate + NADP+ → CO2 + NADPH + Pyruvate  (cytosol)
   Genes: EC32303_RS11550 or WP_000342644.1
   Rhea 18256; KEGG R00216; MetaNetX MNXR101443

25. Dihydroxyacetone phosphotransferase (DHAPT), EC 2.7.1.121
   glycerone + Phosphoenolpyruvate → Dihydroxyacetone phosphate + Pyruvate  (cytosol)
   Genes: EC32303_RS06650 or EC32303_RS06650 or EC32303_RS06650 or EC32303_RS06655 or EC32303_RS06650 or EC32303_RS06660
   MetaNetX MNXR1539

26. Methylglyoxal Synthase (MGSA), EC 4.2.3.3
   Dihydroxyacetone phosphate → methylglyoxal + phosphate  (cytosol)
   Genes: EC32303_RS16655 or WP_000424181.1
   Rhea 17940; KEGG R01016; MetaNetX MNXR101551

27. Lactoylglutathione Lyase (LGTHL), EC 4.4.1.5
   Reduced glutathione + methylglyoxal → (R)-S-lactoylglutathionate(1-)  (cytosol)
   Genes: EC32303_RS13955 or WP_001237796.1
   Rhea 19072; KEGG R02530; MetaNetX MNXR100355

28. Hydroxyacylglutathione Hydrolase (GLYOX), EC 3.1.2.6
   H2O + (R)-S-lactoylglutathionate(1-) → Reduced glutathione + H+ + D-lactate  (cytosol)
   Genes: WP_001052715.1 or EC32303_RS01915
   Rhea 25248; KEGG R01736; MetaNetX MNXR100353

29. D-Lactate dehydrogenase irreversible (D_LACD), EC 1.1.2.4, 1.1.2.5
   2 Ferricytochrome c + D-lactate → 2 Ferrocytochrome C + 2 H+ + Pyruvate  (cytosol)
   Genes: EC32303_RS07415 or EC32303_RS15340
   MetaNetX MNXR68632

30. D-lactate dehydrogenase (LDH_D2), EC 1.1.2.4
   D-lactate + Ubiquinone-8 → Pyruvate + Ubiquinol-8  (cytosol)
   Genes: EC32303_RS07415 or EC32303_RS15340
   MetaNetX MNXR69308

31. phosphoenolpyruvate carboxylase (PPC), EC 4.1.1.31
   CO2 + H2O + Phosphoenolpyruvate → H+ + Oxaloacetate + phosphate  (cytosol)
   Genes: EC32303_RS12295 or WP_001005586.1

32. Pyrophosphate:oxaloacetate carboxy-lyase (transphosphorylating) (PPIOAACL)
   Oxaloacetate + Diphosphate → CO2 + Phosphoenolpyruvate + phosphate  (cytosol)
   Genes: EC32303_RS00085 or WP_000122080.1
   MetaNetX MNXR6073